Lactobacillus ruminis ATCC 25644 (Tjmoutinho/Lactobacillus): Propanoate metabolism
Organism: Ligilactobacillus ruminis ATCC 25644
7 reactions and 8 genes.
The model file names no subsystems; reactions are grouped by the subsystem or pathway that their identifiers have in BiGG, VMH, KEGG or MetaCyc, so a group may be only a fragment of its pathway.

1. (S)-2-Methyl-3-oxopropanoyl-CoA:pyruvate carboxyltransferase (rxn00678_c), EC 2.1.3.1
   Pyruvate + D-methylmalonyl-CoA <=> Oxaloacetate + Propionyl-CoA  (cytosol)
   Genes: 525362_._3_._peg_._943

2. Malonyl-CoA:pyruvate carboxytransferase (rxn00258_c), EC 2.1.3.1
   Pyruvate + Malonyl-CoA <=> Acetyl-CoA + Oxaloacetate  (cytosol)
   Genes: 525362_._3_._peg_._943

3. propanoyl-CoA:formate C-propanoyltransferase (rxn04794_c), EC 2.3.1.-, 2.3.1.54
   CoA + 2-Oxobutyrate <=> Formate + Propionyl-CoA  (cytosol)
   Genes: 525362_._3_._peg_._465

4. propanoyl-CoA:phosphate propanoyltransferase (rxn00670_c), EC 2.3.1.-, 2.3.1.222, 2.3.1.8
   Phosphate + Propionyl-CoA <=> CoA + Propionyl phosphate  (cytosol)
   Genes: 525362_._3_._peg_._1747

5. ATP:propanoate phosphotransferase (rxn00985_c), EC 2.7.2.1, 2.7.2.15
   ATP + Propionate <=> ADP + Propionyl phosphate  (cytosol)
   Genes: 525362_._3_._peg_._1113 or 525362_._3_._peg_._2060

6. 3-oxopropanoate:NADP+ oxidoreductase (CoA-malonylating) (rxn00532_c), EC 1.2.1.-, 1.2.1.18, 1.2.1.75
   NADP + CoA + 3-Oxopropanoate <=> NADPH + H+ + Malonyl-CoA  (cytosol)
   Genes: 525362_._3_._peg_._1189

7. 2-Hydroxybutyrate:NAD+ oxidoreductase (rxn00741_c), EC 1.1.1.27
   NAD + 2-Hydroxybutyrate <=> NADH + H+ + 2-Oxobutyrate  (cytosol)
   Genes: 525362_._3_._peg_._1976 or 525362_._3_._peg_._2002